Cell wall biosynthesis in Clostridium botulinum A str ATCC 3502
Subsystem of AGORA2 Clostridium botulinum A str ATCC 3502, a genome-scale metabolic model of Clostridium botulinum A str ATCC 3502, version 2.01. It holds 68 reactions and 25 genes.

1. R07384
   CMP + 2 H+ + Plasmenylethanolamine <-> 1-Alkenyl-2-acylglycerol + CDP-ethanolamine(1-)  (cytosol)
   Genes: g.1398.peg.3628 or g.1398.peg.807
   MetaNetX MNXR17268

2. CDP-glycerol polyglycerophosphate glycerophosphotransferase
   N-Acetyl-beta-D-mannosaminyl-1,4-N-acetyl-D- glucosaminyldiphosphoundecaprenol + 45 CDPglycerol <-> 45 CMP + 45 H+ + Prenol-45n teichoic acid  (cytosol)
   MetaNetX MNXR28650

3. D-alanine-polyphosphoribitol ligase
   45 D-alanine + 45 ATP + Prenol-45n teichoic acid -> 45 AMP + 45 H2O + 45 Diphosphate + Prenol-45n teichoic acid-alanine substituted  (cytosol)
   MetaNetX MNXR28649

4. Teichoic acid D-alanine substituted export
   Peptidoglycan polymer (n-1 subunits) + Prenol-45n teichoic acid-alanine substituted <-> glycerol teichoic acid (n=45), linked, D-ala substituted + Undecaprenyl phosphate  (cytosol)
   MetaNetX MNXR28654

5. UDP-N-acetylglucosamine:undecaprenylphosphate N-acetylglucosamine -1-phosphate transferase, EC 2.7.8.33
   UDP-N-acetyl-alpha-D-glucosamine(2-) + Undecaprenyl phosphate -> UMP + Undecaprenyl diphospho N-acetyl-glucosamine  (cytosol)
   Genes: g.1398.peg.459
   MetaNetX MNXR81467

6. Minor teichoic acid synthesis (n=30)
   H2O + 30 UDP-N-acetyl-D-galactosamine(2-) + 30 UDPglucose <-> minor teichoic acid (acetylgalactosamine glucose phosphate, n=30) + 30 UDP + 30 UMP  (cytosol)
   MetaNetX MNXR84311

7. phospho-N-acetylmuramoyl-pentapeptide-transferase (gamma-glutamate), EC 2.7.8.13
   UDP-N-acetylmuramoyl-L-alanyl-gamma-D-glutamyl-L-lysyl-D-alanyl-D-alanine + Undecaprenyl phosphate -> Undecaprenyl-diphospho-N-acetylmuramoyl-L-alanyl-gamma-D-glutamyl-L-lysyl-D-alanyl-D-alanine + UMP  (cytosol)
   Genes: g.1398.peg.807 or g.1398.peg.3628
   MetaNetX MNXR55822

8. UDP-N-acetylglucosamine-N-acetylmuramyl-(pentapeptide)pyrophosphoryl-undecaprenol N-acetylglucosamine transferase, EC 2.4.1.227
   Undecaprenyl-diphospho-N-acetylmuramoyl-L-alanyl-gamma-D-glutamyl-L-lysyl-D-alanyl-D-alanine + UDP-N-acetyl-alpha-D-glucosamine(2-) -> H+ + Undecaprenyl-diphospho-N-acetylmuramoyl-(N-acetylglucosamine)-L-alanyl-gamma-D-glutamyl-L-lysyl-D-alanyl-D-alanine + UDP  (cytosol)
   Genes: g.1398.peg.1397
   MetaNetX MNXR55984

9. phospho-N-acetylmuramoyl-pentapeptide-transferase (meso-2,6-diaminopimelate), EC 2.7.8.13
   Undecaprenyl phosphate + UDP-N-acetylmuramoyl-L-alanyl-D-glutamyl-meso-2,6-diaminopimeloyl-D-alanyl-D-alanine -> Undecaprenyl-diphospho-N-acetylmuramoyl-L-alanyl-D-glutamyl-meso-2,6-diaminopimeloyl-D-alanyl-D-alanine + UMP  (cytosol)
   Genes: g.1398.peg.807 or g.1398.peg.3628
   MetaNetX MNXR4101

10. UDP-N-acetylglucosamine-N-acetylmuramyl-(pentapeptide)pyrophosphoryl-undecaprenol N-acetylglucosamine transferase, EC 2.4.1.227
   UDP-N-acetyl-alpha-D-glucosamine(2-) + Undecaprenyl-diphospho-N-acetylmuramoyl-L-alanyl-D-glutamyl-meso-2,6-diaminopimeloyl-D-alanyl-D-alanine -> H+ + Undecaprenyl-diphospho-N-acetylmuramoyl-(N-acetylglucosamine)-L-ala-D-glu-meso-2,6-diaminopimeloyl-D-ala-D-ala + UDP  (cytosol)
   Genes: g.1398.peg.1397
   MetaNetX MNXR55985

11. Peptidoglycan subunit synthesis
   Peptidoglycan polymer (n-1 subunits) + H+ + Undecaprenyl-diphospho-N-acetylmuramoyl-(N-acetylglucosamine)-L-ala-D-glu-meso-2,6-diaminopimeloyl-D-ala-D-ala -> Peptidoglycan polymer (n subunits) + CO2 + Undecaprenyl diphosphate  (cytosol)
   Genes: g.1398.peg.2842 or g.1398.peg.1681
   MetaNetX MNXR67415

12. undecaprenyl-diphosphatase, EC 3.6.1.27
   H2O + Undecaprenyl diphosphate -> H+ + phosphate + Undecaprenyl phosphate  (cytosol)
   Genes: g.1398.peg.2892 or g.1398.peg.2535
   MetaNetX MNXR55989

13. Teichoic acid glucose substituted export
   Peptidoglycan polymer (n-1 subunits) + Prenol-45n teichoic acid-glucose substituted <-> glycerol teichoic acid (n=45), linked, glucose substituted + Undecaprenyl phosphate  (cytosol)
   MetaNetX MNXR28653

14. Teichoic acid unsubstituted export
   Peptidoglycan polymer (n-1 subunits) + Prenol-45n teichoic acid <-> glycerol teichoic acid (n=45), linked, unsubstituted + Undecaprenyl phosphate  (cytosol)
   MetaNetX MNXR28652

15. Polyglycerol-phosphate alpha-glucosyltransferase
   Prenol-45n teichoic acid + 45 UDPglucose <-> 45 H+ + Prenol-45n teichoic acid-glucose substituted + 45 UDP  (cytosol)
   Genes: g.1398.peg.2181
   MetaNetX MNXR80491

16. Ethanolamine ammonia-lyase, EC 4.3.1.7
   Ethanolamine -> Acetaldehyde + Ammonium  (cytosol)
   Genes: g.1398.peg.1352
   Rhea 15316; KEGG R00749; MetaNetX MNXR97968

17. Ethanolamine phosphorylase, EC 4.99.1.-
   Ethanolamine + phosphate -> (2-Aminoethyl)phosphonate + Hydrogen peroxide  (cytosol)
   Genes: g.1398.peg.3078
   MetaNetX MNXR15609

18. glucosamine-1-phosphate N-acetyltransferase, EC 2.3.1.157
   Acetyl-CoA + D-Glucosamine 1-phosphate -> N-Acetyl-D-glucosamine 1-phosphate + CoA + H+  (cytosol)
   Genes: 413999.7.3522_5_4.peg
   MetaNetX MNXR2417

19. Hexadecanoyl(palmitoyl)-glycerol-3-phosphate O-acyltransferase
   Glycerol 3-phosphate + fa6coa,Iso-C16:0 CoA Isohexadecanoyl-CoA <-> 1-hexadecanoyl-sn-glycerol 3-phosphate + CoA  (cytosol)
   Genes: g.1398.peg.1871 and g.1398.peg.1955
   MetaNetX MNXR80496

20. isoheptadecanoyl-UDP-glucosyltransferase (monoglucosyl)
   1,2-Diisoheptadecanoyl-sn-glycerol + UDPglucose <-> H+ + Monoglucosyl-1,2 diisoheptadecanoylglycerol + UDP  (cytosol)
   Genes: g.1398.peg.594
   MetaNetX MNXR80528

21. isoheptadecanoyl-UDP-glucosyltransferase (diglucosyl)
   Monoglucosyl-1,2 diisoheptadecanoylglycerol + UDPglucose <-> Diglucosyl-1,2 diisoheptadecanoylglycerol + H+ + UDP  (cytosol)
   Genes: g.1398.peg.594
   MetaNetX MNXR80519

22. isoheptadecanoyl-lipoteichoic acid synthesis (n=24), linked, unsubstituted, EC 2.7.8.12
   24 CDPglycerol + Diglucosyl-1,2 diisoheptadecanoylglycerol <-> 24 CMP + 24 H+ + Isoheptadecanoyllipoteichoic acid (n=24), linked, unsubstituted  (cytosol)
   MetaNetX MNXR28749

23. Isoheptadecanoyl-lipoteichoic acid synthesis n=24 linked glucose substituted
   Isoheptadecanoyllipoteichoic acid (n=24), linked, unsubstituted + 24 UDPglucose <-> 24 H+ + Isoheptadecanoyllipoteichoic acid (n=24), linked, glucose substituted + 24 UDP  (cytosol)
   Genes: g.1398.peg.2181
   MetaNetX MNXR80537

24. Isoheptadecanoyl-lipoteichoic acid synthesis n=24 unlinked D-alanine substituted
   24 D-alanine + 24 ATP + Isoheptadecanoyllipoteichoic acid (n=24), linked, unsubstituted -> 24 AMP + 24 H2O + Isoheptadecanoyllipoteichoic acid (n=24), linked, D-alanine substituted + 24 Diphosphate  (cytosol)
   MetaNetX MNXR28776

25. isoheptadecanoyl-lipoteichoic acid synthesis (n=24), linked, N-acetylglucosamine substituted, EC 2.7.8.-
   Isoheptadecanoyllipoteichoic acid (n=24), linked, unsubstituted + 24 UDP-N-acetyl-alpha-D-glucosamine(2-) <-> 24 H+ + Isoheptadecanoyllipoteichoic acid (n=24), linked, N-acetyl-D-glucosamine + 24 UDP  (cytosol)
   Genes: g.1398.peg.459
   MetaNetX MNXR67457

26. isopentadecanoyl-UDP-glucosyltransferase (monoglucosyl)
   1,2-Diisopentadecanoyl-sn-glycerol + UDPglucose <-> H+ + Monoglucosyl-1,2 diisopentadecanoylglycerol + UDP  (cytosol)
   Genes: g.1398.peg.594
   MetaNetX MNXR80531

27. isopentadecanoyl-UDP-glucosyltransferase (diglucosyl)
   Monoglucosyl-1,2 diisopentadecanoylglycerol + UDPglucose <-> Diglucosyl-1,2 diisopentadecanoylglycerol + H+ + UDP  (cytosol)
   Genes: g.1398.peg.594
   MetaNetX MNXR80522

28. isotetradecanoyl-UDP-glucosyltransferase (monoglucosyl)
   1,2-Diisotetradecanoyl-sn-glycerol + UDPglucose <-> H+ + Monoglucosyl-1,2 diisotetradecanoylglycerol + UDP  (cytosol)
   Genes: g.1398.peg.594
   MetaNetX MNXR80530

29. isotetradecanoyl-UDP-glucosyltransferase (diglucosyl)
   Monoglucosyl-1,2 diisotetradecanoylglycerol + UDPglucose <-> Diglucosyl-1,2 diisotetradecanoylglycerol + H+ + UDP  (cytosol)
   Genes: g.1398.peg.594
   MetaNetX MNXR80521

30. isohexadecanoyl-UDP-glucosyltransferase (monoglucosyl)
   1,2-Diisohexadecanoyl-sn-glycerol + UDPglucose <-> H+ + Monoglucosyl-1,2 diisohexadecanoylglycerol + UDP  (cytosol)
   Genes: g.1398.peg.594
   MetaNetX MNXR80533

31. isohexadecanoyl-UDP-glucosyltransferase (diglucosyl)
   Monoglucosyl-1,2 diisohexadecanoylglycerol + UDPglucose <-> Diglucosyl-1,2 diisohexadecanoylglycerol + H+ + UDP  (cytosol)
   Genes: g.1398.peg.594
   MetaNetX MNXR80524

32. Myristoyl-UDP-glucosyltransferase monoglucosyl
   1,2-Diacyl-sn-glycerol (ditetradecanoyl, n-C14:0) + UDPglucose <-> H+ + Monoglucosyl-1,2 dimyristoylglycerol + UDP  (cytosol)
   Genes: g.1398.peg.594
   MetaNetX MNXR80526

33. Myristoyl-UDP-glucosyltransferase diglucosyl
   Monoglucosyl-1,2 dimyristoylglycerol + UDPglucose <-> Diglucosyl-1,2 dimyristoylglycerol + H+ + UDP  (cytosol)
   Genes: g.1398.peg.594
   MetaNetX MNXR80517

34. phosphoglucosamine mutase, EC 5.4.2.10
   D-Glucosamine 1-phosphate <-> D-Glucosamine 6-phosphate  (cytosol)
   Genes: 413999.7.3396_3.peg
   MetaNetX MNXR4183

35. Palmitoyl-UDP-glucosyltransferase monoglucosyl
   1,2-Diacyl-sn-glycerol (dihexadecanoyl, n-C16:0) + UDPglucose <-> H+ + Monoglucosyl-1,2 dipalmitoylglycerol + UDP  (cytosol)
   Genes: g.1398.peg.594
   MetaNetX MNXR80525

36. Palmitoyl-UDP-glucosyltransferase diglucosyl
   Monoglucosyl-1,2 dipalmitoylglycerol + UDPglucose <-> Diglucosyl-1,2 dipalmitoylglycerol + H+ + UDP  (cytosol)
   Genes: g.1398.peg.594
   MetaNetX MNXR80516

37. Stearoyl-glycerol-3-phosphate O-acyltransferase
   Glycerol 3-phosphate + Stearoyl-CoA (n-C18:0CoA) -> 1-octadecanoyl-sn-glycerol 3-phosphate + CoA  (cytosol)
   Genes: g.1398.peg.1955 and g.1398.peg.1871
   MetaNetX MNXR92341

38. Stearoyl-UDP-glucosyltransferase monoglucosyl
   1,2-Diacyl-sn-glycerol (dioctadecanoyl, n-C18:0) + UDPglucose -> H+ + Monoglucosyl-1,2 distearoylglycerol + UDP  (cytosol)
   Genes: g.1398.peg.594
   MetaNetX MNXR94335

39. Stearoyl-UDP-glucosyltransferase diglucosyl
   Monoglucosyl-1,2 distearoylglycerol + UDPglucose -> Diglucosyl-1,2 distearoylglycerol + H+ + UDP  (cytosol)
   Genes: g.1398.peg.594
   MetaNetX MNXR80518

40. stearoyl-lipoteichoic acid synthesis (n=24), linked, unsubstituted, EC 2.7.8.12
   24 CDPglycerol + Diglucosyl-1,2 distearoylglycerol <-> 24 CMP + 24 H+ + Stearoyllipoteichoic acid (n=24), linked, unsubstituted  (cytosol)
   MetaNetX MNXR28748

41. Stearoyl-lipoteichoic acsd synthesis n=24 linked glucose substituted
   Stearoyllipoteichoic acid (n=24), linked, unsubstituted + 24 UDPglucose <-> 24 H+ + Stearoyllipoteichoic acid (n=24), linked, glucose substituted + 24 UDP  (cytosol)
   Genes: g.1398.peg.2181
   MetaNetX MNXR80536

42. Stearoyl-lipoteichoic acid synthesis n=24 unlinked D-alanine substituted
   24 D-alanine + 24 ATP + Stearoyllipoteichoic acid (n=24), linked, unsubstituted -> 24 AMP + 24 H2O + 24 Diphosphate + Stearoyllipoteichoic acid (n=24), linked, D-alanine substituted  (cytosol)
   MetaNetX MNXR28775

43. stearoyl-lipoteichoic acid synthesis (n=24), linked, N-acetylglucosamine substituted, EC 2.7.8.-
   Stearoyllipoteichoic acid (n=24), linked, unsubstituted + 24 UDP-N-acetyl-alpha-D-glucosamine(2-) <-> 24 H+ + Stearoyllipoteichoic acid (n=24), linked, N-acetyl-D-glucosamine + 24 UDP  (cytosol)
   Genes: g.1398.peg.459
   MetaNetX MNXR67456

44. Tetradecanoyl-CoA(myristoyl)-glycerol-3-phosphate O-acyltransferase
   Glycerol 3-phosphate + Tetradecanoyl-CoA (n-C14:0CoA) <-> 1-tetradecanoyl-sn-glycerol 3-phosphate + CoA  (cytosol)
   Genes: g.1398.peg.1955 and g.1398.peg.1871
   MetaNetX MNXR28660

45. DTDP-4-Dehydrorhamnose 3, 5-Epimerase, EC 5.1.3.13
   dTDP-4-dehydro-6-deoxy-alpha-D-glucose(2-) -> dTDP-4-dehydro-6-deoxy-L-mannose(2-)  (cytosol)
   Genes: g.1398.peg.1107
   MetaNetX MNXR74752

46. anteisoheptadecanoyl-lipoteichoic acid synthesis (n=24), linked, unsubstituted, EC 2.7.8.12
   24 CDPglycerol + Diglucosyl-1,2 dianteisoheptadecanoylglycerol <-> Anteisoheptadecanoyllipoteichoic acid (n=24), linked, unsubstituted + 24 CMP + 24 H+  (cytosol)
   MetaNetX MNXR28750

47. Anteisoheptadecanoyl-lipoteichoic acid synthesis n=24 linked glucose substituted
   Anteisoheptadecanoyllipoteichoic acid (n=24), linked, unsubstituted + 24 UDPglucose <-> Anteisoheptadecanoyllipoteichoic acid (n=24), linked, glucose substituted + 24 H+ + 24 UDP  (cytosol)
   Genes: g.1398.peg.2181
   MetaNetX MNXR80538

48. Anteisoheptadecanoyl-lipoteichoic acid synthesis n=24 unlinked D-alanine substituted
   Anteisoheptadecanoyllipoteichoic acid (n=24), linked, unsubstituted + 24 D-alanine + 24 ATP -> Anteisoheptadecanoyllipoteichoic acid (n=24), linked, D-alanine substituted + 24 AMP + 24 H2O + 24 Diphosphate  (cytosol)
   MetaNetX MNXR28777

49. anteisoheptadecanoyl-lipoteichoic acid synthesis (n=24), linked, N-acetylglucosamine substituted, EC 2.7.8.-
   Anteisoheptadecanoyllipoteichoic acid (n=24), linked, unsubstituted + 24 UDP-N-acetyl-alpha-D-glucosamine(2-) <-> Anteisoheptadecanoyllipoteichoic acid (n=24), linked, N-acetyl-D-glucosamine + 24 H+ + 24 UDP  (cytosol)
   Genes: g.1398.peg.459
   MetaNetX MNXR67458

50. Myristoyl-lipoteichoic acid synthesis n=24 linked glucose substituted
   Myristoyllipoteichoic acid (n=24), linked, unsubstituted + 24 UDPglucose <-> 24 H+ + Myristoyllipoteichoic acid (n=24), linked, glucose substituted + 24 UDP  (cytosol)
   Genes: g.1398.peg.2181
   MetaNetX MNXR80535

51. Palmitoyl-lipoteichoic acid synthesis n=24 linked glucose substituted
   Palmitoyllipoteichoic acid (n=24), linked, unsubstituted + 24 UDPglucose <-> 24 H+ + Palmitoyllipoteichoic acid (n=24), linked, glucose substituted + 24 UDP  (cytosol)
   Genes: g.1398.peg.2181
   MetaNetX MNXR80534

52. Anteisopentadecanoyl-lipoteichoic acid synthesis n=24 linked glucose substituted
   Anteisopentadecanoyllipoteichoic acid (n=24), linked, unsubstituted + 24 UDPglucose <-> Anteisopentadecanoyllipoteichoic acid (n=24), linked, glucose substituted + 24 H+ + 24 UDP  (cytosol)
   Genes: g.1398.peg.2181
   MetaNetX MNXR80541

53. Isotetradecanoyl-lipoteichoic acid synthesis n=24 linked glucose substituted
   Isotetradecanoyllipoteichoic acid (n=24), linked, unsubstituted + 24 UDPglucose <-> 24 H+ + Isotetradecanoyllipoteichoic acid (n=24), linked, glucose substituted + 24 UDP  (cytosol)
   Genes: g.1398.peg.2181
   MetaNetX MNXR80539

54. Isopentadecanoyl-lipoteichoic acid synthesis n=24 linked glucose substituted
   Isopentadecanoyllipoteichoic acid (n=24), linked, unsubstituted + 24 UDPglucose <-> 24 H+ + Isopentadecanoyllipoteichoic acid (n=24), linked, glucose substituted + 24 UDP  (cytosol)
   Genes: g.1398.peg.2181
   MetaNetX MNXR80540

55. Isohexadecanoyl-lipoteichoic acid synthesis n=24 linked glucose substituted
   Isohexadecanoyllipoteichoic acid (n=24), linked, unsubstituted + 24 UDPglucose <-> 24 H+ + Isohexadecanoyllipoteichoic acid (n=24), linked, glucose substituted + 24 UDP  (cytosol)
   Genes: g.1398.peg.2181
   MetaNetX MNXR80542

56. myristoyl-lipoteichoic acid synthesis (n=24), linked, N-acetylglucosamine substituted, EC 2.7.8.-
   Myristoyllipoteichoic acid (n=24), linked, unsubstituted + 24 UDP-N-acetyl-alpha-D-glucosamine(2-) <-> 24 H+ + Myristoyllipoteichoic acid (n=24), linked, N-acetyl-D-glucosamine + 24 UDP  (cytosol)
   Genes: g.1398.peg.459
   MetaNetX MNXR67455

57. palmitoyl-lipoteichoic acid synthesis (n=24), linked, N-acetylglucosamine substituted, EC 2.7.8.-
   Palmitoyllipoteichoic acid (n=24), linked, unsubstituted + 24 UDP-N-acetyl-alpha-D-glucosamine(2-) <-> 24 H+ + Palmitoyllipoteichoic acid (n=24), linked, N-acetyl-D-glucosamine + 24 UDP  (cytosol)
   Genes: g.1398.peg.459
   MetaNetX MNXR67454

58. anteisopentadecanoyl-lipoteichoic acid synthesis (n=24), linked, N-acetylglucosamine substituted, EC 2.7.8.-
   Anteisopentadecanoyllipoteichoic acid (n=24), linked, unsubstituted + 24 UDP-N-acetyl-alpha-D-glucosamine(2-) <-> Anteisopentadecanoyllipoteichoic acid (n=24), linked, N-acetyl-D-glucosamine + 24 H+ + 24 UDP  (cytosol)
   Genes: g.1398.peg.459
   MetaNetX MNXR67461

59. isotetradecanoyl-lipoteichoic acid synthesis (n=24), linked, N-acetylglucosamine substituted, EC 2.7.8.-
   Isotetradecanoyllipoteichoic acid (n=24), linked, unsubstituted + 24 UDP-N-acetyl-alpha-D-glucosamine(2-) <-> 24 H+ + Isotetradecanoyllipoteichoic acid (n=24), linked, N-acetyl-D-glucosamine + 24 UDP  (cytosol)
   Genes: g.1398.peg.459
   MetaNetX MNXR67459

60. isopentadecanoyl-lipoteichoic acid synthesis (n=24), linked, N-acetylglucosamine substituted, EC 2.7.8.-
   Isopentadecanoyllipoteichoic acid (n=24), linked, unsubstituted + 24 UDP-N-acetyl-alpha-D-glucosamine(2-) <-> 24 H+ + Isopentadecanoyllipoteichoic acid (n=24), linked, N-acetyl-D-glucosamine + 24 UDP  (cytosol)
   Genes: g.1398.peg.459
   MetaNetX MNXR67460

61. isohexadecanoyl-lipoteichoic acid synthesis (n=24), linked, N-acetylglucosamine substituted, EC 2.7.8.-
   Isohexadecanoyllipoteichoic acid (n=24), linked, unsubstituted + 24 UDP-N-acetyl-alpha-D-glucosamine(2-) <-> 24 H+ + Isohexadecanoyllipoteichoic acid (n=24), linked, N-acetyl-D-glucosamine + 24 UDP  (cytosol)
   Genes: g.1398.peg.459
   MetaNetX MNXR67462

62. UDP-N-acetylenolpyruvoylglucosamine reductase, EC 1.1.1.158
   H+ + NADPH + UDP-N-acetyl-3-O-(1-carboxyvinyl)-D-glucosamine -> NADP+ + UDP-N-acetylmuramate  (cytosol)
   Genes: g.1398.peg.2476
   MetaNetX MNXR55988

63. UDP-N-acetylmuramoyl-L-alanine synthetase, EC 6.3.2.8
   L-alanine + ATP + UDP-N-acetylmuramate -> ADP + H+ + phosphate + UDP-N-acetylmuramoyl-L-alanine  (cytosol)
   Genes: g.1398.peg.2250 or g.1398.peg.2197
   MetaNetX MNXR55986

64. UDP-N-acetylmuramoyl-L-alanyl-D-glutamate synthetase, EC 6.3.2.9
   ATP + D-Glutamate + UDP-N-acetylmuramoyl-L-alanine -> ADP + H+ + phosphate + UDP-N-acetylmuramoyl-L-alanyl-D-glutamate  (cytosol)
   Genes: g.1398.peg.2416
   MetaNetX MNXR5205

65. UDP-N-acetylmuramoyl-L-alanyl-D-glutamyl-meso-2,6-diaminopimelate synthetase, EC 6.3.2.13
   meso-2,6-Diaminoheptanedioate + ATP + UDP-N-acetylmuramoyl-L-alanyl-D-glutamate -> ADP + H+ + phosphate + UDP-N-acetylmuramoyl-L-alanyl-D-gamma-glutamyl-meso-2,6-diaminopimelate  (cytosol)
   Genes: g.1398.peg.94
   MetaNetX MNXR5186

66. UDP-N-acetylmuramoyl-L-alanyl-D-glutamyl-meso-2,6-diaminopimeloyl-D-alanyl-D-alanine synthetase, EC 6.3.2.15
   D-Alanyl-D-alanine + ATP + UDP-N-acetylmuramoyl-L-alanyl-D-gamma-glutamyl-meso-2,6-diaminopimelate -> ADP + H+ + phosphate + UDP-N-acetylmuramoyl-L-alanyl-D-glutamyl-meso-2,6-diaminopimeloyl-D-alanyl-D-alanine  (cytosol)
   MetaNetX MNXR5251

67. Undecaprenyl diphosphate synthase, EC 2.5.1.31
   Farnesyl diphosphate + 8 Isopentenyl diphosphate -> 8 Diphosphate + Undecaprenyl diphosphate  (cytosol)
   Genes: g.1398.peg.109 or g.1398.peg.1452
   MetaNetX MNXR55990

68. URFGTT, EC 2.1.1.-
   2-Octaprenyl-6-methoxy-1,4-benzoquinone + S-Adenosyl-L-methionine -> 2-Octaprenyl-3-methyl-6-methoxy-1,4-benzoquinone + S-Adenosyl-L-homocysteine + H+  (cytosol)
   Genes: 413999.7.755_13.peg
   MetaNetX MNXR56039

Genes: g.1398.peg.459, g.1398.peg.3628, g.1398.peg.807, g.1398.peg.1352, g.1398.peg.3078, 413999.7.3522_5_4.peg, g.1398.peg.1871, g.1398.peg.1955, g.1398.peg.594, g.1398.peg.2842, g.1398.peg.1681, 413999.7.3396_3.peg, g.1398.peg.2181, g.1398.peg.1107, g.1398.peg.94, g.1398.peg.1397, g.1398.peg.2416, g.1398.peg.2250, g.1398.peg.2197, g.1398.peg.2476, g.1398.peg.2892, g.1398.peg.2535, g.1398.peg.109, g.1398.peg.1452, 413999.7.755_13.peg